Model Exported from COBRA Toolbox (hongzhonglu/yeast_GEM_multi_omics_analysis): Transport [c, vm]
Organism: Saccharomyces cerevisiae S288C
14 reactions and 1 gene.

- H2O (s_0803) ⇌ H2O (s_2976) in the cytoplasm. H2O transport, cytoplasm-vacuolar membrane, no gene assigned.
- phosphate (s_1322) ⇌ phosphate (s_2977) in the cytoplasm. phosphate transport, cytoplasm-vacuolar membrane, encoded by PHO91.
- H+ (s_0794) ⇌ H+ (s_3164) in the cytoplasm. H+ transport, cytoplasm-vacuolar membrane, no gene assigned.
- ATP (s_0434) ⇌ ATP (s_3341) in the cytoplasm. ATP transport, cytoplasm-vacuolar membrane, no gene assigned.
- ADP (s_0394) ⇌ ADP (s_3342) in the cytoplasm. ADP transport, cytoplasm-vacuolar membrane, no gene assigned.
- CO2 (s_0456) ⇌ CO2 (s_3165) in the cytoplasm. carbon dioxide transport, cytoplasm-vacuolar membrane, no gene assigned.
- 1-phosphatidyl-1D-myo-inositol 3,5-bisphosphate (1-16:0, 2-16:1) (s_3416) ⇌ 1-phosphatidyl-1D-myo-inositol 3,5-bisphosphate (1-16:0, 2-16:1) (s_3600) in the cytoplasm. 1-phosphatidyl-1D-myo-inositol 3,5-bisphosphate (1-16:0, 2-16:1) transport, vacuolar membrane-cytoplasm, no gene assigned.
- 1-phosphatidyl-1D-myo-inositol 3,5-bisphosphate (1-16:1, 2-16:1) (s_3417) ⇌ 1-phosphatidyl-1D-myo-inositol 3,5-bisphosphate (1-16:1, 2-16:1) (s_3601) in the cytoplasm. 1-phosphatidyl-1D-myo-inositol 3,5-bisphosphate (1-16:1, 2-16:1) transport, vacuolar membrane-cytoplasm, no gene assigned.
- 1-phosphatidyl-1D-myo-inositol 3,5-bisphosphate (1-18:0, 2-16:1) (s_3418) ⇌ 1-phosphatidyl-1D-myo-inositol 3,5-bisphosphate (1-18:0, 2-16:1) (s_3602) in the cytoplasm. 1-phosphatidyl-1D-myo-inositol 3,5-bisphosphate (1-18:0, 2-16:1) transport, vacuolar membrane-cytoplasm, no gene assigned.
- 1-phosphatidyl-1D-myo-inositol 3,5-bisphosphate (1-18:1, 2-16:1) (s_3419) ⇌ 1-phosphatidyl-1D-myo-inositol 3,5-bisphosphate (1-18:1, 2-16:1) (s_3603) in the cytoplasm. 1-phosphatidyl-1D-myo-inositol 3,5-bisphosphate (1-18:1, 2-16:1) transport, vacuolar membrane-cytoplasm, no gene assigned.
- 1-phosphatidyl-1D-myo-inositol 3,5-bisphosphate (1-16:0, 2-18:1) (s_3420) ⇌ 1-phosphatidyl-1D-myo-inositol 3,5-bisphosphate (1-16:0, 2-18:1) (s_3604) in the cytoplasm. 1-phosphatidyl-1D-myo-inositol 3,5-bisphosphate (1-16:0, 2-18:1) transport, vacuolar membrane-cytoplasm, no gene assigned.
- 1-phosphatidyl-1D-myo-inositol 3,5-bisphosphate (1-16:1, 2-18:1) (s_3421) ⇌ 1-phosphatidyl-1D-myo-inositol 3,5-bisphosphate (1-16:1, 2-18:1) (s_3605) in the cytoplasm. 1-phosphatidyl-1D-myo-inositol 3,5-bisphosphate (1-16:1, 2-18:1) transport, vacuolar membrane-cytoplasm, no gene assigned.
- 1-phosphatidyl-1D-myo-inositol 3,5-bisphosphate (1-18:0, 2-18:1) (s_3422) ⇌ 1-phosphatidyl-1D-myo-inositol 3,5-bisphosphate (1-18:0, 2-18:1) (s_3606) in the cytoplasm. 1-phosphatidyl-1D-myo-inositol 3,5-bisphosphate (1-18:0, 2-18:1) transport, vacuolar membrane-cytoplasm, no gene assigned.
- 1-phosphatidyl-1D-myo-inositol 3,5-bisphosphate (1-18:1, 2-18:1) (s_3423) ⇌ 1-phosphatidyl-1D-myo-inositol 3,5-bisphosphate (1-18:1, 2-18:1) (s_3607) in the cytoplasm. 1-phosphatidyl-1D-myo-inositol 3,5-bisphosphate (1-18:1, 2-18:1) transport, vacuolar membrane-cytoplasm, no gene assigned.